One subsystem of 2015_03_02_model (marichards/methanococcus), a genome-scale metabolic model of an organism or community that the file does not name: 41 reactions and 30 genes.
The model file names no subsystems; reactions are grouped by the subsystem or pathway that their identifiers have in BiGG, VMH, KEGG or MetaCyc, so a group may be only a fragment of its pathway.

1. precorrin-6Y:NADP+ oxidoreductase, EC 1.3.1.54
   NADP + Precorrin_6B <-> H + Precorrin_6A + NADPH  (cytosol)
   Genes: mmp0599

2. S-Adenosyl-L-methionine:uroporphyrin-III C-methyltransferase, EC 4.99.1.4
   2 H + Siroheme <-> Sirohydrochlorin + Fe2  (cytosol)
   Genes: mmp0089

3. Protoporphyrin ferro-lyase, EC 4.99.1.1
   Fe2 + Protoporphyrin -> 2 H + Heme  (cytosol)

4. Fe(II):oxygen oxidoreductase, EC 1.16.3.1
   4 H + 4 Fe2 + O2 -> 2 H2O + 4 fe3  (cytosol)

5. sirohydrochlorin cobalt-lyase, EC 4.99.1.3
   Sirohydrochlorin + Co2 + H2 <-> Cobalt-precorrin_2  (cytosol)
   Genes: mmp0164

6. S-Adenosyl-L-methionine:uroporphyrin-III C-methyltransferase, EC 1.3.1.76, 2.1.1.107
   NAD + Precorrin_2 <-> H + NADH + Sirohydrochlorin  (cytosol)
   Genes: mmp0966 or mmp0089

7. Nicotinate-nucleotide:dimethylbenzimidazole, EC 2.4.2.21
   Dimethylbenzimidazole + Nicotinate_ribonucleotide <-> H + Niacin + alpha-Ribazole_5'-phosphate  (cytosol)
   Genes: mmp0338

8. alpha-ribazole 5-phosphate phosphatase, EC 3.1.3.73
   H2O + alpha-Ribazole_5'-phosphate -> H + Phosphate + alpha-Ribazole  (cytosol)

9. Adenosylcobalamin 5'-phosphate synthase, EC 2.7.8.26
   Adenosylcobinamide-GDP + alpha-Ribazole -> GMP + Calomide  (cytosol)
   Genes: mmp0938

10. 5-Aminolevulinate hydro-lyase(adding 5-aminolevulinate and, EC 4.2.1.24
   2 5-Aminolevulinate -> H + 2 H2O + Porphobilinogen  (cytosol)
   Genes: mmp1258

11. Porphobilinogen ammonia-lyase (polymerizing), EC 2.5.1.61, 4.3.1.8
   H2O + 4 Porphobilinogen -> 4 NH3 + Hydroxymethylbilane  (cytosol)
   Genes: mmp0872

12. Hydroxymethylbilane hydro-lyase(cyclizing), EC 4.2.1.75
   Hydroxymethylbilane <-> H2O + UroporphyrinogenIII  (cytosol)
   Genes: mmp0394

13. S-Adenosyl-L-methionine:uroporphyrin-III C-methyltransferase, EC 2.1.1.107
   2 S-Adenosyl-L-methionine + UroporphyrinogenIII <-> 2 H + 2 S-Adenosyl-homocysteine + Precorrin_2  (cytosol)
   Genes: mmp0966

14. S-Adenosyl-L-methionine:precorrin-4 C20-methyltransferase, EC 2.1.1.130
   H + Precorrin_2 + S-Adenosyl-L-methionine <-> S-Adenosyl-homocysteine + Precorrin_3A  (cytosol)
   Genes: mmp0319

15. rxn07589, EC 2.1.1.196
   S-Adenosyl-L-methionine + Cobalt-precorrin_7 <-> CO2 + S-Adenosyl-homocysteine + Cobalt-precorrin_8  (cytosol)
   Genes: mmp1221

16. precorrin-8X methylmutase, EC 5.4.1.2
   Cobalt-precorrin_8 <-> Cobyrinate  (cytosol)
   Genes: mmp0330

17. rxn06979, EC 6.3.1.-
   2 H2O + 2 ATP + 2 L-Glutamine + Cobyrinate <-> 2 H + 2 Phosphate + 2 ADP + 2 L-Glutamate + CobIIyrinate_diamide  (cytosol)
   Genes: mmp1478 or mmp1477 or mmp0028

18. cob(II)yrinic acid-a,c-diamide:FMN oxidoreductase, EC 1.16.8.1
   2 CobIIyrinate_diamide + FMNH2 -> 2 H + FMN + 2 CobIyrinate_diamide  (cytosol)
   Genes: mmp0115

19. ATP:cob(I)yrinic acid-a,c-diamide Cobeta-adenosyltransferase, EC 2.5.1.17
   ATP + CobIyrinate_diamide -> Triphosphate + Adenosyl_cobyrinate_diamide  (cytosol)

20. adenosylcobyric acid synthase (glutamine-hydrolysing), EC 6.3.5.10
   4 H2O + 4 ATP + 4 L-Glutamine + Adenosyl_cobyrinate_diamide -> 4 H + 4 Phosphate + 4 ADP + 4 L-Glutamate + Adenosylcobyric_acid  (cytosol)
   Genes: mmp1215

21. L-Glutamate:tRNA(Glu) ligase (AMP-forming), EC 6.1.1.17, 6.1.1.24
   H + ATP + L-Glutamate + tRNA-Glu -> PPi + AMP + L-Glutamyl-tRNA-Glu  (cytosol)
   Genes: mmp1011

22. L-glutamate-semialdehyde: NADP+, EC 1.2.1.70
   H + NADPH + L-Glutamyl-tRNA-Glu <-> NADP + L-Glutamate1-semialdehyde + tRNA-Glu  (cytosol)
   Genes: mmp0088

23. (S)-4-Amino-5-oxopentanoate 4,5-aminomutase, EC 5.4.3.8
   5-Aminolevulinate <-> L-Glutamate1-semialdehyde  (cytosol)
   Genes: mmp0224

24. rxn07587, EC 2.1.1.195
   Cobalt-precorrin_5B + S-Adenosyl-L-methionine <-> H + S-Adenosyl-homocysteine + Cobalt-precorrin_6  (cytosol)
   Genes: mmp1203

25. precorrin-6A reductase, EC 1.3.1.54
   H + NADPH + Cobalt-precorrin_6 <-> NADP + Cobalt-precorrin_6B  (cytosol)
   Genes: mmp0599

26. rxn07588, EC 2.1.1.-, 2.1.1.132
   S-Adenosyl-L-methionine + Cobalt-precorrin_6B <-> H + S-Adenosyl-homocysteine + Cobalt-precorrin_7  (cytosol)
   Genes: mmp1227

27. S-Adenosyl-L-methionine:1-precorrin-6Y C5,15-methyltransferase, EC 2.1.1.132
   Precorrin_6B + 2 S-Adenosyl-L-methionine <-> 2 H + CO2 + 2 S-Adenosyl-homocysteine + Precorrin_8  (cytosol)
   Genes: mmp1227 or mmp1221

28. Precorrin 8X 11,12-methylmutase, EC 5.4.1.2
   H + Precorrin_8 <-> Hydrogenobyrinate  (cytosol)
   Genes: mmp0330

29. S-adenosyl-L-methionine:precorrin-4 C11 methyltransferase, EC 2.1.1.133
   S-Adenosyl-L-methionine + Precorrin_4 <-> H + S-Adenosyl-homocysteine + Precorrin_5  (cytosol)
   Genes: mmp1662

30. cobalt-precorrin-4 methyltransferase, EC 2.1.1.133
   S-Adenosyl-L-methionine + Cobalt-precorrin_4 <-> Cobalt-precorrin_5 + S-Adenosyl-homocysteine  (cytosol)
   Genes: mmp1662

31. rxn07586, EC 3.7.1.12
   H2O + Cobalt-precorrin_5 <-> H + Cobalt-precorrin_5B + Acetaldehyde  (cytosol)
   Genes: mmp1591

32. S-Adenosyl-L-methionine:precorrin-3B C17-methyltransferase, EC 2.1.1.131
   S-Adenosyl-L-methionine + Precorrin_3B <-> 2 H + S-Adenosyl-homocysteine + Precorrin_4  (cytosol)
   Genes: mmp0953

33. precorrin-3B C17-methyltransferase, EC 2.1.1.131
   S-Adenosyl-L-methionine + Cobalt-precorrin_3 <-> H + S-Adenosyl-homocysteine + Cobalt-precorrin_4  (cytosol)
   Genes: mmp0953

34. Uroporphyrinogen-III carboxy-lyase, EC 4.1.1.37
   4 H + UroporphyrinogenIII -> 4 CO2 + CoproporphyrinogenIII  (cytosol)
   Genes: mmp0830 and mmp1150

35. Coproporphyrinogen:oxygen oxidoreductase(decarboxylating), EC 1.3.3.3
   2 H + O2 + CoproporphyrinogenIII -> 2 CO2 + 2 H2O + ProtoporphyrinogenIX  (cytosol)

36. Protoporphyrinogen-IX:oxygen oxidoreductase, EC 1.3.3.4
   3 O2 + 2 ProtoporphyrinogenIX -> 6 H2O + 2 Protoporphyrin  (cytosol)
   Genes: mmp0768

37. L-threonine-O-3-phosphate carboxy-lyase, EC 4.1.1.81
   H + L-Threonine_phosphate -> CO2 + R-1-Aminopropan-2-yl_phosphate  (cytosol)
   Genes: mmp0231

38. ATP:cobinamide Cobeta-adenosyltransferase, EC 2.5.1.17
   ATP + H2 + Cobinamide -> 2 H + Triphosphate + Adenosyl_cobinamide  (cytosol)

39. Adenosyl cobinamide kinase, EC 2.7.1.156
   ATP + Adenosyl_cobinamide -> H + ADP + Adenosyl_cobinamide_phosphate  (cytosol)

40. Adenosyl cobinamide phosphate guanyltransferase, EC 2.7.7.62
   H + GTP + Adenosyl_cobinamide_phosphate -> PPi + Adenosylcobinamide-GDP  (cytosol)

41. adenosylcobyric acid:(R)-1-aminopropan-2-ol ligase (ADP-forming), EC 6.3.1.10
   H + Phosphate + ADP + Adenosyl_cobinamide -> ATP + Adenosylcobyric_acid + 1-Aminopropan-2-ol  (cytosol)
   Genes: mmp0951

Subsystem: Porphyrin and chlorophyll metabolism